Pathway: Ribosome biogenesis in eukaryotes - Arthrobacter sp. YC-RL1
KEGG pathway ary03008
Organism: Arthrobacter sp. YC-RL1 (Prokaryotes > Bacteria > Actinomycetota > Arthrobacter)
Projected from a reference pathway through KEGG orthologs, so not all of it need apply to this organism.
Class: Genetic Information Processing > Translation

[Genes]
- ATC04_10540: ribonuclease III [K03685; EC 3.1.26.3]
- ATC04_10050: oligoribonuclease [K13288; EC 3.1.-.-]
- ATC04_05365: serine/threonine protein kinase [K07178; EC 2.7.11.1]
